AGORA2 Streptococcus mutans U2B: Purine catabolism
Organism: Streptococcus mutans U2B
17 reactions and 19 genes.

- 5-amino-1-(5-phospho-D-ribosyl)imidazole-4-carboxylate + proton -> 5-amino-1-(5-phospho-D-ribosyl)imidazole + Carbon dioxide in the cytosol. 5aizc decarboxylase (EC 4.1.1.21), encoded by (SMU101_RS01880 and SMU101_RS01875) or SMU101_RS01875 or SMU101_RS01880.
- 5-Hydroxyisourate + Water <-> 5-Hydroxy-2-oxo-4-ureido-2,5-dihydro-1H-imidazole-5-carboxylate + proton in the cytosol. 5-Hydroxyisourate amidohydrolase, encoded by SMU101_RS02435 or WP_002263270.1.
- Adenosine + Water + proton -> Inosine + Ammonium in the cytosol. Adenosine Deaminase (EC 3.5.4.4), encoded by WP_002263151.1 or SMU101_RS03025.
- Inosine + hydrogenphosphate <-> Hypoxanthine + alpha-D-Ribose 1-phosphate in the cytosol. Purine-Nucleoside Phosphorylase (Inosine) (EC 2.4.2.1, 2.4.2.15), encoded by (SMU101_RS02715 or SMU101_RS02725) or (WP_002262429.1 or WP_002263213.1 or deoD [WP_002263215.1]).
- Deoxyinosine + hydrogenphosphate <-> 2-Deoxy-D-ribose 1-phosphate + Hypoxanthine in the cytosol. Purine-Nucleoside Phosphorylase (Deoxyinosine) (EC 2.4.2.1, 2.4.2.4), encoded by (SMU101_RS02715 or SMU101_RS02725) or (deoD [WP_002263215.1] or WP_002263213.1 or WP_002262429.1).
- 2-deoxyadenosine + hydrogenphosphate <-> 2-Deoxy-D-ribose 1-phosphate + Adenine in the cytosol. Purine-Nucleoside Phosphorylase (Deoxyadenosine) (EC 2.4.2.1), encoded by (SMU101_RS02715 or SMU101_RS02725) or (WP_002262429.1 or deoD [WP_002263215.1] or WP_002263213.1).
- Deoxyguanosine + hydrogenphosphate <-> 2-Deoxy-D-ribose 1-phosphate + Guanine in the cytosol. Purine-Nucleoside Phosphorylase (Deoxyguanosine) (EC 2.4.2.1, 2.4.2.4), encoded by (SMU101_RS02715 or SMU101_RS02725) or (WP_002263213.1 or deoD [WP_002263215.1] or WP_002262429.1).
- Guanine + Water + proton -> Ammonium + Xanthine in the cytosol. Guanine Deaminase (EC 3.5.4.3), encoded by WP_002263151.1 or SMU101_RS03025.
- Water + Xanthine <-> 5-Ureido-4-imidazole carboxylate + proton in the cytosol. Xanthine hydrolysis, encoded by SMU101_RS02415.
- 5-Ureido-4-imidazole carboxylate + Water + 2 proton <-> 4-Amino-5-imidazolecarboxylic acid + Carbon dioxide + Ammonium in the cytosol. 5-Ureido-4-imidazole carboxylate hydrolase, encoded by SMU101_RS05070 or WP_002262731.1.
- Diphosphate + Xanthosine 5-phosphate <-> 5-Phospho-alpha-D-ribose 1-diphosphate + Xanthine in the cytosol. Xanthine phosphoribosyltransferase, reversible (EC 2.4.2.22, 2.4.2.8), encoded by hpt [WP_002262637.1] or SMU101_RS05535.
- Guanosine + hydrogenphosphate <-> Guanine + alpha-D-Ribose 1-phosphate in the cytosol. Purine-Nucleoside Phosphorylase (Guanosine) (EC 2.4.2.1, 2.4.2.15), encoded by (SMU101_RS02715 or SMU101_RS02725) or (WP_002262429.1 or WP_002263213.1 or deoD [WP_002263215.1]).
- Nebularine + hydrogenphosphate <-> Purine + alpha-D-Ribose 1-phosphate in the cytosol. Purine nucleoside:orthophosphate ribosyltransferase, encoded by WP_002263213.1 or deoD [WP_002263215.1] or WP_002262429.1.
- hydrogenphosphate + Urate-3-ribonucleoside <-> alpha-D-Ribose 1-phosphate + Urate in the cytosol. Urate-3-ribonucleoside:orthophosphate D-ribosyltransferase, encoded by SMU101_RS07605 or WP_002262219.1.
- N-Formimidoylglycine <-> 4-Imidazolone + Water + proton in the cytosol. N-Formiminoglycine hydroxylase, encoded by SMU101_RS02415.
- Water + IMP -> Inosine + hydrogenphosphate in the cytosol. 5-Nucleotidase (IMP) (EC 3.1.3.5, 3.1.3.99), encoded by SMU101_RS02440.
- Water + Ureidoglycine <-> Ammonium + (-)-Ureidoglycolate in the cytosol. Ureidoglycine aminohydrolase (EC 3.5.3.26), encoded by SMU101_RS05070 or WP_002262731.1.